One subsystem of AGORA2 Enterococcus faecalis T8, a genome-scale metabolic model of Enterococcus faecalis T8, version 2.01: 11 reactions and 14 genes.

1. adenylsuccinate lyase, EC 4.3.2.2
   N6-(1,2-Dicarboxyethyl)-AMP <-> AMP + Fumarate  (cytosol)
   Genes: (WP_002356808.1 or EFYG_RS11455) or (EFYG_RS11455 or WP_002356808.1)
   Rhea 16856; KEGG R01083; MetaNetX MNXR95493

2. adenylosuccinate lyase, EC 4.3.2.2
   (S)-2-[5-Amino-1-(5-phospho-D-ribosyl)imidazole-4-carboxamido]succinate <-> 5-Amino-1-(5-Phospho-D-ribosyl)imidazole-4-carboxamide + Fumarate  (cytosol)
   Genes: (EFYG_RS11455 or WP_002356808.1) or (EFYG_RS11455 or WP_002356808.1)
   MetaNetX MNXR95494

3. Phosphoribosylaminoimidazolecarboxamide Formyltransferase, EC 2.1.2.3
   10-Formyltetrahydrofolate + 5-Amino-1-(5-Phospho-D-ribosyl)imidazole-4-carboxamide <-> 5-Formamido-1-(5-phospho-D-ribosyl)imidazole-4-carboxamide + 5,6,7,8-Tetrahydrofolate  (cytosol)
   Genes: 565639.4.787_12.peg
   Rhea 22195; KEGG R04560; MetaNetX MNXR95639

4. IMP Cyclohydrolase, EC 2.1.2.3, 3.5.4.10
   H2O + IMP <-> 5-Formamido-1-(5-phospho-D-ribosyl)imidazole-4-carboxamide  (cytosol)
   Genes: 565639.4.787_12.peg
   Rhea 18448; KEGG R01127; MetaNetX MNXR100783

5. Glutamine Phosphoribosyldiphosphate Amidotransferase, EC 2.4.2.14
   L-glutamine + H2O + 5-Phospho-alpha-D-ribose 1-diphosphate -> L-glutamate + Diphosphate + 5-Phospho-beta-D-ribosylamine  (cytosol)
   Genes: 565639.4.790.peg
   Rhea 14908; KEGG R01072; MetaNetX MNXR100287

6. phosphoribosylglycinamide synthetase, EC 6.3.4.13
   ATP + Glycine + 5-Phospho-beta-D-ribosylamine -> ADP + N1-(5-Phospho-D-ribosyl)glycinamide + H+ + phosphate  (cytosol)
   Genes: 565639.4.786.peg
   MetaNetX MNXR69784

7. phosphoribosylglycinamide formyltransferase, irreversible, EC 2.1.2.2
   10-Formyltetrahydrofolate + N1-(5-Phospho-D-ribosyl)glycinamide -> N2-Formyl-N1-(5-phospho-D-ribosyl)glycinamide + H+ + 5,6,7,8-Tetrahydrofolate  (cytosol)
   Genes: 565639.4.788_3.peg
   MetaNetX MNXR2551

8. Phosphoribosylformylglycinamidine Synthase, EC 6.3.5.3
   ATP + N2-Formyl-N1-(5-phospho-D-ribosyl)glycinamide + L-glutamine + H2O -> ADP + 2-(Formamido)-N1-(5-phospho-D-ribosyl)acetamidine + L-glutamate + H+ + phosphate  (cytosol)
   Genes: 565639.4.791_5.peg or 565639.4.792_6.peg or 565639.4.793_7.peg
   MetaNetX MNXR103165

9. phosphoribosylaminoimidazole synthase, EC 6.3.3.1
   ATP + 2-(Formamido)-N1-(5-phospho-D-ribosyl)acetamidine -> ADP + 5-amino-1-(5-phospho-D-ribosyl)imidazole + 2 H+ + phosphate  (cytosol)
   Genes: 565639.4.789_8.peg
   MetaNetX MNXR103157

10. Phosphoribosylaminoimidazole carboxylase, EC 4.1.1.21
   5-amino-1-(5-phospho-D-ribosyl)imidazole + ATP + Bicarbonate -> 5-amino-1-(5-phospho-D-ribosyl)imidazole-4-carboxylate + ADP + H+ + phosphate  (cytosol)
   Genes: 565639.4.1736_9.peg or 565639.4.795_9.peg or 565639.4.796_22.peg
   MetaNetX MNXR79878

11. phosphoribosylaminoimidazolesuccinocarboxamide synthase, EC 6.3.2.6
   5-amino-1-(5-phospho-D-ribosyl)imidazole-4-carboxylate + L-aspartate + ATP -> (S)-2-[5-Amino-1-(5-phospho-D-ribosyl)imidazole-4-carboxamido]succinate + ADP + H+ + phosphate  (cytosol)
   Genes: 565639.4.794_10.peg
   MetaNetX MNXR103158

Subsystem: Purine synthesis